Biosynthesis of secondary metabolites - Streptococcus pneumoniae SPN994039 (serotype 3) (part 2 of 2)
KEGG pathway spno01110
Organism: Streptococcus pneumoniae SPN994039 (serotype 3) (Prokaryotes > Bacteria > Bacilli > Streptococcus)
The steps and any description are KEGG's general ones. This genome's genes are matched to them by orthology.

[Further reactions]
L-Serine <=> Pyruvate. L-Serine <=> Pyruvate + Ammonia (R00220, EC 4.3.1.17, 4.3.1.19). Catalysed by L-serine dehydratase: sdhA (SPN994039_01370), sdhB (SPN994039_01380); threonine dehydratase: ilvA (SPN994039_04280).
L-Cystathionine <=> L-Homocysteine. L-Cystathionine + H2O <=> L-Homocysteine + Ammonia + Pyruvate (R01286, EC 4.4.1.13). Catalysed by cysteine-S-conjugate beta-lyase: SPN994039_13250.
2-Oxo-5-methylthiopentanoic acid <=> Homomethionine. 2-Oxo-5-methylthiopentanoic acid + L-Amino acid <=> Homomethionine + 2-Oxo acid (R08622, EC 2.6.1.-). Catalysed by branched-chain amino acid aminotransferase: SPN994039_07570, SPN994039_09460.
L-Homocysteine <=> L-Methionine. 5-Methyltetrahydropteroyltri-L-glutamate + L-Homocysteine <=> Tetrahydropteroyltri-L-glutamate + L-Methionine (R04405, EC 2.1.1.14). Catalysed by 5-methyltetrahydropteroyltriglutamate--homocysteine methyltransferase: metE (SPN994039_05290).
2-Phospho-D-glycerate <=> Phosphoenolpyruvate. 2-Phospho-D-glycerate <=> Phosphoenolpyruvate + H2O (R00658, EC 4.2.1.11). Catalysed by enolase 1/2/3: SPN994039_09450, eno (SPN994039_10230).
2-Phospho-D-glycerate <=> 3-Phospho-D-glycerate (R01518, EC 5.4.2.11). Catalysed by 2,3-bisphosphoglycerate-dependent phosphoglycerate mutase: gpmA (SPN994039_14410).
Ammonia <=> Carbamoyl phosphate. ATP + Ammonia + HCO3- <=> ADP + Carbamoyl phosphate + H2O (R00150, EC 2.7.2.2). Catalysed by carbamate kinase: arcC (SPN994039_18900).
Ammonia <=> L-Glutamine. L-Glutamine + H2O <=> L-Glutamate + Ammonia (R00256, EC 6.3.5.5). Catalysed by carbamoyl-phosphate synthase large subunit: carB; carbamoyl-phosphate synthase small subunit: carA.
L-Proline <=> (S)-1-Pyrroline-5-carboxylate. L-Proline + NAD+ <=> (S)-1-Pyrroline-5-carboxylate + NADH + H+ (R01248, EC 1.5.1.2). Catalysed by pyrroline-5-carboxylate reductase: proC (SPN994039_08260).
L-Proline <=> (S)-1-Pyrroline-5-carboxylate. L-Proline + NADP+ <=> (S)-1-Pyrroline-5-carboxylate + NADPH + H+ (R01251, EC 1.5.1.2). Catalysed by pyrroline-5-carboxylate reductase: proC.
ATP + Glycerol <=> ADP + sn-Glycerol 3-phosphate (R00847, EC 2.7.1.30). Catalysed by glycerol kinase: glpK (SPN994039_19220).
Links Glycerol and Glycerone. Glycerol + NAD+ <=> Glycerone + NADH + H+ (R01034, EC 1.1.1.6). Catalysed by glycerol dehydrogenase: gldA (SPN994039_02700).
Phosphatidate <=> CDP-diacylglycerol. CTP + Phosphatidate <=> Diphosphate + CDP-diacylglycerol (R01799, EC 2.7.7.41). Catalysed by phosphatidate cytidylyltransferase: SPN994039_02770.
Phosphatidate <=> 1-Acyl-sn-glycerol 3-phosphate. Phosphatidate + CoA <=> 1-Acyl-sn-glycerol 3-phosphate + Acyl-CoA (R02241, EC 2.3.1.51). Catalysed by 1-acyl-sn-glycerol-3-phosphate acyltransferase: SPN994039_14140.
ADP <=> ATP. ATP + NDP <=> ADP + Nucleoside triphosphate (R00331, EC 2.7.4.6). Catalysed by nucleoside-diphosphate kinase: ndk (SPN994039_17130).
L-Glutamate 5-semialdehyde <=> L-Glutamyl 5-phosphate. L-Glutamate 5-semialdehyde + Orthophosphate + NADP+ <=> L-Glutamyl 5-phosphate + NADPH + H+ (R03313, EC 1.2.1.41). Catalysed by glutamate-5-semialdehyde dehydrogenase: proA (SPN994039_08250).
S-Adenosylmethioninamine + Putrescine <=> Spermidine. S-Adenosylmethioninamine + Putrescine <=> 5'-Methylthioadenosine + Spermidine (R01920, EC 2.5.1.16). Catalysed by spermidine synthase: speE (SPN994039_08130).
sn-Glycerol 3-phosphate <=> Glycerone phosphate. sn-Glycerol 3-phosphate + NAD+ <=> Glycerone phosphate + NADH + H+ (R00842, EC 1.1.1.94). Catalysed by glycerol-3-phosphate dehydrogenase (NAD(P)+): gpsA (SPN994039_18390).
sn-Glycerol 3-phosphate <=> Glycerone phosphate. sn-Glycerol 3-phosphate + NADP+ <=> Glycerone phosphate + NADPH + H+ (R00844, EC 1.1.1.94). Catalysed by glycerol-3-phosphate dehydrogenase (NAD(P)+): gpsA.
sn-Glycerol 3-phosphate <=> Glycerone phosphate. sn-Glycerol 3-phosphate + Oxygen <=> Glycerone phosphate + Hydrogen peroxide (R00846, EC 1.1.3.21). Catalysed by alpha-glycerophosphate oxidase: glpO (SPN994039_19210).
sn-Glycerol 3-phosphate <=> 1-Acyl-sn-glycerol 3-phosphate. Acyl phosphate + sn-Glycerol 3-phosphate <=> 1-Acyl-sn-glycerol 3-phosphate + Orthophosphate (R12241, EC 2.3.1.275). Catalysed by acyl phosphate:glycerol-3-phosphate acyltransferase: SPN994039_07540.
D-Ribulose 5-phosphate <=> D-Xylulose 5-phosphate (R01529, EC 5.1.3.1). Catalysed by ribulose-phosphate 3-epimerase: rpe (SPN994039_17350).
D-Fructose 6-phosphate <=> D-Fructose 1,6-bisphosphate. ATP + D-Fructose 6-phosphate <=> ADP + D-Fructose 1,6-bisphosphate (R00756, EC 2.7.1.11). Catalysed by 6-phosphofructokinase 1: pfk (SPN994039_07940).
D-Fructose 1,6-bisphosphate <=> Glycerone phosphate + D-Glyceraldehyde 3-phosphate (R01068, EC 4.1.2.13). Catalysed by fructose-bisphosphate aldolase, class II: fba (SPN994039_05440).
D-Glyceraldehyde 3-phosphate <=> Glycerone phosphate (R01015, EC 5.3.1.1). Catalysed by triosephosphate isomerase (TIM): tpi (SPN994039_13720).
D-Glyceraldehyde 3-phosphate <=> 3-Phospho-D-glyceroyl phosphate. D-Glyceraldehyde 3-phosphate + Orthophosphate + NAD+ <=> 3-Phospho-D-glyceroyl phosphate + NADH + H+ (R01061, EC 1.2.1.12). Catalysed by glyceraldehyde 3-phosphate dehydrogenase (phosphorylating): plr (SPN994039_17650).
D-Glyceraldehyde 3-phosphate + D-Fructose 6-phosphate <=> D-Erythrose 4-phosphate + D-Xylulose 5-phosphate. D-Fructose 6-phosphate + D-Glyceraldehyde 3-phosphate <=> D-Erythrose 4-phosphate + D-Xylulose 5-phosphate (R01067, EC 2.2.1.1). Catalysed by transketolase: SPN994039_09470, SPN994039_09480, SPN994039_14060, tkt (SPN994039_17810), SPN994039_18730, SPN994039_18740.
D-Glyceraldehyde 3-phosphate + Sedoheptulose 7-phosphate <=> D-Xylulose 5-phosphate + D-Ribose 5-phosphate. Sedoheptulose 7-phosphate + D-Glyceraldehyde 3-phosphate <=> D-Ribose 5-phosphate + D-Xylulose 5-phosphate (R01641, EC 2.2.1.1). Catalysed by transketolase: SPN994039_09470, SPN994039_09480, SPN994039_14060, tkt, SPN994039_18730, SPN994039_18740.
D-Ribose 5-phosphate <=> 5-Phospho-alpha-D-ribose 1-diphosphate. ATP + D-Ribose 5-phosphate <=> AMP + 5-Phospho-alpha-D-ribose 1-diphosphate (R01049, EC 2.7.6.1). Catalysed by ribose-phosphate pyrophosphokinase: prsA1 (SPN994039_00730), prsA2 (SPN994039_09940).
D-Ribose 5-phosphate <=> D-Ribulose 5-phosphate (R01056, EC 5.3.1.6). Catalysed by ribose 5-phosphate isomerase A: rpiA (SPN994039_07330).
2-Oxoadipate <=> Glutaryl-CoA. 2-Oxoadipate + CoA + NAD+ <=> Glutaryl-CoA + CO2 + NADH + H+ (R01933, EC 1.2.1.-). Catalysed by dihydrolipoyl dehydrogenase: acoL.
Deacetylcephalosporin C <=> Cephalosporin C. Cephalosporin C + H2O <=> Deacetylcephalosporin C + Acetate (R03062, EC 3.1.1.41). Catalysed by cephalosporin-C deacetylase: SPN994039_14770.
Indole <=> L-Tryptophan. L-Serine + Indole <=> L-Tryptophan + H2O (R00674, EC 4.2.1.20). Catalysed by tryptophan synthase alpha chain: trpA; tryptophan synthase beta chain: trpB.
L-Arginine <=> L-Citrulline. L-Arginine + H2O <=> L-Citrulline + Ammonia (R00552, EC 3.5.3.6). Catalysed by arginine deiminase: arcA (SPN994039_18880).
L-Arginine <=> Agmatine. L-Arginine <=> Agmatine + CO2 (R00566, EC 4.1.1.19). Catalysed by arginine decarboxylase: speA (SPN994039_08110).
Agmatine <=> N-Carbamoylputrescine. Agmatine + H2O <=> N-Carbamoylputrescine + Ammonia (R01416, EC 3.5.3.12). Catalysed by agmatine deiminase: SPN994039_08160.
Agmatine <=> N1-[(S)-3-amino-3-carboxypropyl]agmatine. N1-[(S)-3-amino-3-carboxypropyl]agmatine + NADP+ + H2O <=> Agmatine + L-Aspartate 4-semialdehyde + NADPH + H+ (R13291, EC 1.5.1.55). Catalysed by carboxyaminopropylagmatine dehydrogenase: SPN994039_08140.
N1-[(S)-3-amino-3-carboxypropyl]agmatine <=> N1-(3-Aminopropyl)agmatine. N1-[(S)-3-amino-3-carboxypropyl]agmatine <=> N1-(3-Aminopropyl)agmatine + CO2 (R13284, EC 4.1.1.127). Catalysed by carboxyaminopropylagmatine decarboxylase: SPN994039_08150.
Prephenate <=> 3-(4-Hydroxyphenyl)pyruvate. Prephenate + NAD+ <=> 3-(4-Hydroxyphenyl)pyruvate + CO2 + NADH + H+ (R01728, EC 1.3.1.12). Catalysed by prephenate dehydrogenase: tyrA (SPN994039_11940).
D-Glucose 1-phosphate <=> alpha-D-Glucose 6-phosphate (R00959, EC 5.4.2.2). Catalysed by phosphoglucomutase: pgm (SPN994039_03570), pgmA (SPN994039_13000).
alpha-D-Glucose 6-phosphate <=> beta-D-Glucose 6-phosphate (R02739, EC 5.3.1.9). Catalysed by glucose-6-phosphate isomerase: pgi (SPN994039_18200).
beta-D-Glucose 6-phosphate <=> D-Glucono-1,5-lactone 6-phosphate. beta-D-Glucose 6-phosphate + NADP+ <=> D-Glucono-1,5-lactone 6-phosphate + NADPH + H+ (R02736, EC 1.1.1.363, 1.1.1.49). Catalysed by glucose-6-phosphate 1-dehydrogenase: zwf (SPN994039_11020).
D-Glucono-1,5-lactone 6-phosphate <=> 6-Phospho-D-gluconate. D-Glucono-1,5-lactone 6-phosphate + H2O <=> 6-Phospho-D-gluconate (R02035, EC 3.1.1.31). Catalysed by 6-phosphogluconolactonase: SPN994039_13070.
6-Phospho-D-gluconate <=> D-Ribulose 5-phosphate. 6-Phospho-D-gluconate + NADP+ <=> D-Ribulose 5-phosphate + CO2 + NADPH + H+ (R01528, EC 1.1.1.44). Catalysed by 6-phosphogluconate dehydrogenase: gnd (SPN994039_03660).
6-Phospho-D-gluconate <=> D-Ribulose 5-phosphate. 6-Phospho-D-gluconate + NAD+ <=> D-Ribulose 5-phosphate + CO2 + NADH + H+ (R10221, EC 1.1.1.343). Catalysed by 6-phosphogluconate dehydrogenase: gnd.
beta-D-Glucose 6-phosphate <=> D-Glucono-1,5-lactone 6-phosphate. beta-D-Glucose 6-phosphate + NAD+ <=> D-Glucono-1,5-lactone 6-phosphate + NADH + H+ (R10907, EC 1.1.1.363). Catalysed by glucose-6-phosphate 1-dehydrogenase: zwf.
alpha-D-Glucose 6-phosphate <=> beta-D-Fructose 6-phosphate (R02740, EC 5.3.1.9). Catalysed by glucose-6-phosphate isomerase: pgi.
alpha-D-Glucose 6-phosphate <=> D-Fructose 6-phosphate (R13199, EC 5.3.1.9). Catalysed by glucose-6-phosphate isomerase: pgi.
D-Glucose 1-phosphate <=> D-Glucose 6-phosphate (R08639, EC 5.4.2.2). Catalysed by phosphoglucomutase: pgm, pgmA.
D-Glucose 6-phosphate <=> D-Glucose. ATP + D-Glucose <=> ADP + D-Glucose 6-phosphate (R00299, EC 2.7.1.2). Catalysed by glucokinase: glkA (SPN994039_06040).
D-Glucose 6-phosphate <=> D-Fructose 6-phosphate (R00771, EC 5.3.1.9). Catalysed by glucose-6-phosphate isomerase: pgi.
1D-myo-Inositol 3-phosphate <=> myo-Inositol. 1D-myo-Inositol 3-phosphate + H2O <=> myo-Inositol + Orthophosphate (R01187, EC 3.1.3.25). Catalysed by myo-inositol-1(or 4)-monophosphatase: SPN994039_12230.
Starch <=> D-Glucose 1-phosphate. Starch + Orthophosphate <=> Amylose + D-Glucose 1-phosphate (R02111, EC 2.4.1.1). Catalysed by glycogen phosphorylase: glgP (SPN994039_18530); 4-alpha-glucanotransferase: malQ (SPN994039_18540); pullulanase: SPN994039_10140.
Starch <=> Maltose + Dextrin. Starch <=> Dextrin + Maltose (R02112, EC 3.2.1.1, 3.2.1.133). Catalysed by alpha-amylase: SPN994039_12030; cyclomaltodextrinase / maltogenic alpha-amylase / neopullulanase: SPN994039_09350.
Maltodextrin <=> Maltose. Maltodextrin + H2O <=> Maltose (R11262, EC 3.2.1.1, 3.2.1.133). Catalysed by alpha-amylase: SPN994039_12030; cyclomaltodextrinase / maltogenic alpha-amylase / neopullulanase: SPN994039_09350.
L-Homoserine <=> O-Succinyl-L-homoserine. Succinyl-CoA + L-Homoserine <=> CoA + O-Succinyl-L-homoserine (R01777, EC 2.3.1.46). Catalysed by homoserine O-succinyltransferase/O-acetyltransferase: metA (SPN994039_13740).
O-Succinyl-L-homoserine <=> Succinate + L-Cystathionine. O-Succinyl-L-homoserine + L-Cysteine <=> L-Cystathionine + Succinate (R03260, EC 2.5.1.48). Catalysed by cystathionine gamma-synthase: SPN994039_13260.
L-Threonine <=> 2-Oxobutanoate. L-Threonine <=> 2-Oxobutanoate + Ammonia (R00996, EC 4.3.1.19). Catalysed by threonine dehydratase: ilvA.
Fe-coproporphyrin III <=> Coproporphyrin III. Fe-coproporphyrin III + 2 H+ <=> Coproporphyrin III + Fe2+ (R11329, EC 4.99.1.9). Catalysed by protoporphyrin/coproporphyrin ferrochelatase: hemH.
Aminofructose 6-phosphate <=> Iminoerythrose 4-phosphate. Aminofructose 6-phosphate + D-Ribose 5-phosphate <=> Iminoerythrose 4-phosphate + Sedoheptulose 7-phosphate (R06590, EC 2.2.1.1). Catalysed by transketolase: SPN994039_09470, SPN994039_09480, SPN994039_14060, tkt, SPN994039_18730, SPN994039_18740.
AMP <=> ADP. ATP + AMP <=> 2 ADP (R00127, EC 2.7.4.3). Catalysed by adenylate kinase: adk (SPN994039_02480).
IMP <=> 1-(5'-Phosphoribosyl)-5-formamido-4-imidazolecarboxamide. IMP + H2O <=> 1-(5'-Phosphoribosyl)-5-formamido-4-imidazolecarboxamide (R01127, EC 3.5.4.10). Catalysed by phosphoribosylaminoimidazolecarboxamide formyltransferase / IMP cyclohydrolase: purH (SPN994039_00950).
IMP <=> Xanthosine 5'-phosphate. IMP + NAD+ + H2O <=> Xanthosine 5'-phosphate + NADH + H+ (R01130, EC 1.1.1.205). Catalysed by IMP dehydrogenase: guaB (SPN994039_19630).
Xanthosine 5'-phosphate <=> Xanthine. Xanthosine 5'-phosphate + Diphosphate <=> Xanthine + 5-Phospho-alpha-D-ribose 1-diphosphate (R02142, EC 2.4.2.22, 2.4.2.8). Catalysed by hypoxanthine phosphoribosyltransferase: hpt (SPN994039_00120); xanthine phosphoribosyltransferase: xpt (SPN994039_16130).
Xanthosine <=> Xanthine. Xanthosine + Orthophosphate <=> Xanthine + alpha-D-Ribose 1-phosphate (R02297, EC 2.4.2.1). Catalysed by purine-nucleoside phosphorylase: punA (SPN994039_07360); purine-nucleoside phosphorylase: deoD (SPN994039_07380).
L-Asparagine <=> L-Aspartate. ATP + L-Aspartate + Ammonia <=> AMP + Diphosphate + L-Asparagine (R00483, EC 6.3.1.1). Catalysed by aspartate--ammonia ligase: asnA (SPN994039_17240).
L-Asparagine <=> L-Aspartate. L-Asparagine + H2O <=> L-Aspartate + Ammonia (R00485, EC 3.5.1.1). Catalysed by L-asparaginase: asnB (SPN994039_17510).
(S)-Lactate <=> Pyruvate. (S)-Lactate + NAD+ <=> Pyruvate + NADH + H+ (R00703, EC 1.1.1.27). Catalysed by L-lactate dehydrogenase: ldh (SPN994039_10810).
Ethanol <=> Acetaldehyde. Ethanol + NAD+ <=> Acetaldehyde + NADH + H+ (R00754, EC 1.1.1.1). Catalysed by acetaldehyde dehydrogenase / alcohol dehydrogenase: adhE (SPN994039_17770); alcohol dehydrogenase, propanol-preferring: adhP (SPN994039_02980).
5-Phosphoribosylamine <=> 5-Phospho-alpha-D-ribose 1-diphosphate. 5-Phosphoribosylamine + Diphosphate + L-Glutamate <=> L-Glutamine + 5-Phospho-alpha-D-ribose 1-diphosphate + H2O (R01072, EC 2.4.2.14). Catalysed by amidophosphoribosyltransferase: purF (SPN994039_00910).
L-Leucine <=> 4-Methyl-2-oxopentanoate. L-Leucine + 2-Oxoglutarate <=> 4-Methyl-2-oxopentanoate + L-Glutamate (R01090, EC 2.6.1.42). Catalysed by branched-chain amino acid aminotransferase: SPN994039_07570, SPN994039_09460.
alpha-D-Glucose <=> beta-D-Glucose (R01602, EC 5.1.3.3). Catalysed by aldose 1-epimerase: SPN994039_01090.
beta-D-Glucose <=> beta-D-Glucose 6-phosphate. ATP + beta-D-Glucose <=> ADP + beta-D-Glucose 6-phosphate (R01600, EC 2.7.1.2). Catalysed by glucokinase: glkA.
Apo-[acyl-carrier protein] <=> Acyl-carrier protein. CoA + Apo-[acyl-carrier protein] <=> Adenosine 3',5'-bisphosphate + Acyl-carrier protein (R01625, EC 2.7.8.7). Catalysed by holo-[acyl-carrier protein] synthase: acpS (SPN994039_14800).
alpha-D-Glucose <=> alpha-D-Glucose 6-phosphate. ATP + alpha-D-Glucose <=> ADP + alpha-D-Glucose 6-phosphate (R01786, EC 2.7.1.2). Catalysed by glucokinase: glkA.
N-Acetylornithine <=> N-Acetyl-L-glutamate 5-semialdehyde. N-Acetylornithine + 2-Oxoglutarate <=> N-Acetyl-L-glutamate 5-semialdehyde + L-Glutamate (R02283, EC 2.6.1.11). Catalysed by acetylornithine/N-succinyldiaminopimelate aminotransferase: SPN994039_09490.
N6-Acetyl-LL-2,6-diaminoheptanedioate <=> LL-2,6-Diaminoheptanedioate. N6-Acetyl-LL-2,6-diaminoheptanedioate + H2O <=> Acetate + LL-2,6-Diaminoheptanedioate (R02733, EC 3.5.1.47). Catalysed by N-acetyldiaminopimelate deacetylase: SPN994039_18430.
5-Phosphoribosylamine <=> 5'-Phosphoribosylglycinamide. ATP + 5-Phosphoribosylamine + Glycine <=> ADP + Orthophosphate + 5'-Phosphoribosylglycinamide (R04144, EC 6.3.4.13). Catalysed by phosphoribosylamine---glycine ligase: purD (SPN994039_00960).
5'-Phosphoribosylglycinamide <=> 5'-Phosphoribosyl-N-formylglycinamide. 10-Formyltetrahydrofolate + 5'-Phosphoribosylglycinamide <=> Tetrahydrofolate + 5'-Phosphoribosyl-N-formylglycinamide (R04325, EC 2.1.2.2). Catalysed by phosphoribosylglycinamide formyltransferase 1: purN (SPN994039_00930).
5'-Phosphoribosyl-N-formylglycinamide <=> 2-(Formamido)-N1-(5'-phosphoribosyl)acetamidine. ATP + 5'-Phosphoribosyl-N-formylglycinamide + L-Glutamine + H2O <=> ADP + Orthophosphate + 2-(Formamido)-N1-(5'-phosphoribosyl)acetamidine + L-Glutamate (R04463, EC 6.3.5.3). Catalysed by phosphoribosylformylglycinamidine synthase: SPN994039_00900.
2-(Formamido)-N1-(5'-phosphoribosyl)acetamidine <=> Aminoimidazole ribotide. ATP + 2-(Formamido)-N1-(5'-phosphoribosyl)acetamidine <=> ADP + Orthophosphate + Aminoimidazole ribotide (R04208, EC 6.3.3.1). Catalysed by phosphoribosylformylglycinamidine cyclo-ligase: purM (SPN994039_00920).
Aminoimidazole ribotide <=> 5-Carboxyamino-1-(5-phospho-D-ribosyl)imidazole. ATP + Aminoimidazole ribotide + HCO3- <=> ADP + Orthophosphate + 5-Carboxyamino-1-(5-phospho-D-ribosyl)imidazole (R07404, EC 6.3.4.18). Catalysed by 5-(carboxyamino)imidazole ribonucleotide synthase: purK (SPN994039_00980).
5-Carboxyamino-1-(5-phospho-D-ribosyl)imidazole <=> 1-(5-Phospho-D-ribosyl)-5-amino-4-imidazolecarboxylate (R07405, EC 5.4.99.18). Catalysed by 5-(carboxyamino)imidazole ribonucleotide mutase: purE (SPN994039_00970).
1-(5-Phospho-D-ribosyl)-5-amino-4-imidazolecarboxylate <=> 1-(5'-Phosphoribosyl)-5-amino-4-(N-succinocarboxamide)-imidazole. ATP + 1-(5-Phospho-D-ribosyl)-5-amino-4-imidazolecarboxylate + L-Aspartate <=> ADP + Orthophosphate + 1-(5'-Phosphoribosyl)-5-amino-4-(N-succinocarboxamide)-imidazole (R04591, EC 6.3.2.6). Catalysed by phosphoribosylaminoimidazole-succinocarboxamide synthase: purC (SPN994039_00890).
1-(5'-Phosphoribosyl)-5-amino-4-(N-succinocarboxamide)-imidazole <=> 1-(5'-Phosphoribosyl)-5-amino-4-imidazolecarboxamide. 1-(5'-Phosphoribosyl)-5-amino-4-(N-succinocarboxamide)-imidazole <=> Fumarate + 1-(5'-Phosphoribosyl)-5-amino-4-imidazolecarboxamide (R04559, EC 4.3.2.2). Catalysed by adenylosuccinate lyase: purB (SPN994039_01000).
1-(5'-Phosphoribosyl)-5-amino-4-imidazolecarboxamide <=> 1-(5'-Phosphoribosyl)-5-formamido-4-imidazolecarboxamide. 10-Formyltetrahydrofolate + 1-(5'-Phosphoribosyl)-5-amino-4-imidazolecarboxamide <=> Tetrahydrofolate + 1-(5'-Phosphoribosyl)-5-formamido-4-imidazolecarboxamide (R04560, EC 2.1.2.3). Catalysed by phosphoribosylaminoimidazolecarboxamide formyltransferase / IMP cyclohydrolase: purH.
N6-Acetyl-LL-2,6-diaminoheptanedioate <=> N-Acetyl-L-2-amino-6-oxopimelate. N6-Acetyl-LL-2,6-diaminoheptanedioate + 2-Oxoglutarate <=> N-Acetyl-L-2-amino-6-oxopimelate + L-Glutamate (R04467, EC 2.6.1.-). Catalysed by aminotransferase: SPN994039_00800.
Links Sinigrin and Sinigrin-6-phosphate. Sinigrin + Protein N(pi)-phospho-L-histidine <=> Sinigrin-6-phosphate + Protein histidine (R13791, EC 2.7.1.-). Catalysed by beta-glucoside PTS system EIICBA component: SPN994039_05200.
UDP-glucose <=> D-Glucose 1-phosphate. UTP + D-Glucose 1-phosphate <=> Diphosphate + UDP-glucose (R00289, EC 2.7.7.9). Catalysed by UTP--glucose-1-phosphate uridylyltransferase: cap3C (SPN994039_03560), hasC (SPN994039_18400).
D-Fructose <=> D-Fructose 6-phosphate. ATP + D-Fructose <=> ADP + D-Fructose 6-phosphate (R00760, EC 2.7.1.4). Catalysed by fructokinase: scrK (SPN994039_15010).
Sucrose <=> D-Fructose. Sucrose + H2O <=> D-Fructose + D-Glucose (R00801, EC 3.2.1.26). Catalysed by beta-fructofuranosidase: scrB (SPN994039_15030), SPN994039_15600.
Enzyme N6-(dihydrolipoyl)lysine + NAD+ <=> Enzyme N6-(lipoyl)lysine + NADH + H+ (R07618, EC 1.8.1.4). Catalysed by dihydrolipoyl dehydrogenase: acoL.
Sinigrin-6-phosphate + H2O <=> Allyl isothiocyanate + Sulfate + D-Glucose 6-phosphate (R13792, EC 3.2.1.86). Catalysed by 6-phospho-beta-glucosidase: SPN994039_02800, SPN994039_03100, SPN994039_05210, SPN994039_17730.

[Other genes on the map]
plsX (SPN994039_00820): fatty acid/phospholipid synthesis protein [K03621; EC 2.3.1.274]
SPN994039_08170: carbon-nitrogen hydrolase family protein [K12251; EC 3.5.1.53]
lytB (SPN994039_08550): putative endo-beta-N-acetylglucosaminidase [K23989; EC 3.2.1.96]

[Modules complete in this genome]
Valine/isoleucine biosynthesis, pyruvate => valine / 2-oxobutanoate => isoleucine (M00019)
Cysteine biosynthesis, serine => cysteine (M00021)
Tryptophan biosynthesis, chorismate => tryptophan (M00023)
Riboflavin biosynthesis, plants and bacteria, GTP => riboflavin/FMN/FAD (M00125)
C10-C20 isoprenoid biosynthesis, bacteria (M00364)
Threonine biosynthesis, aspartate => homoserine => threonine (M00018)
